AGORA 1.03 Alistipes putredinis DSM 17216: Terpenoid backbone biosynthesis
Organism: Alistipes putredinis DSM 17216
12 reactions and 5 genes.

- Glyceraldehyde 3-phosphate + proton + pyruvate => carbon dioxide + 1-deoxy-D-xylulose 5-phosphate in the cytosol. 1-deoxy-D-xylulose 5-phosphate synthase (EC 2.2.1.7), encoded by g.1522.peg.24.
- 1-deoxy-D-xylulose 5-phosphate + proton + Nicotinamide adenine dinucleotide phosphate - reduced <=> 2-C-methyl-D-erythritol 4-phosphate + Nicotinamide adenine dinucleotide phosphate in the cytosol. 1-deoxy-D-xylulose reductoisomerase, reversible, encoded by g.1522.peg.69.
- 2-C-methyl-D-erythritol 4-phosphate + CTP + proton => 4-(cytidine 5-diphospho)-2-C-methyl-D-erythritol + Diphosphate in the cytosol. 2-C-methyl-D-erythritol 4-phosphate cytidylyltransferase (EC 2.7.7.60), no gene assigned.
- 4-(cytidine 5-diphospho)-2-C-methyl-D-erythritol + ATP => 2-phospho-4-(cytidine 5-diphospho)-2-C-methyl-D-erythritol + ADP + proton in the cytosol. 4-(cytidine 5-diphospho)-2-C-methyl-D-erythritol kinase (EC 2.7.1.148), no gene assigned.
- 2-phospho-4-(cytidine 5-diphospho)-2-C-methyl-D-erythritol => 2-C-methyl-D-erythritol 2,4-cyclodiphosphate + CMP in the cytosol. 2-C-methyl-D-erythritol 2,4-cyclodiphosphate synthase (EC 4.6.1.12), encoded by g.1522.peg.905.
- 2-C-methyl-D-erythritol 2,4-cyclodiphosphate + Nicotinamide adenine dinucleotide - reduced => 1-hydroxy-2-methyl-2-(E)-butenyl 4-diphosphate + Water + Nicotinamide adenine dinucleotide in the cytosol. 2C-methyl-D-erythritol 2,4 cyclodiphosphate dehydratase, encoded by g.1522.peg.2168.
- 1-hydroxy-2-methyl-2-(E)-butenyl 4-diphosphate + proton + Nicotinamide adenine dinucleotide - reduced => Dimethylallyl diphosphate + Water + Nicotinamide adenine dinucleotide in the cytosol. 1-hydroxy-2-methyl-2-(E)-butenyl 4-diphosphate reductase (dmpp) (EC 1.17.1.2), encoded by g.1522.peg.1290.
- 1-hydroxy-2-methyl-2-(E)-butenyl 4-diphosphate + proton + Nicotinamide adenine dinucleotide phosphate - reduced <=> Dimethylallyl diphosphate + Water + Nicotinamide adenine dinucleotide phosphate in the cytosol. 4-hydroxy-3-methylbut-2-enyl diphosphate reductase (NADP), reversible, encoded by g.1522.peg.1290.
- 1-hydroxy-2-methyl-2-(E)-butenyl 4-diphosphate + proton + Nicotinamide adenine dinucleotide - reduced => Water + Isopentenyl diphosphate + Nicotinamide adenine dinucleotide in the cytosol. 1-hydroxy-2-methyl-2-(E)-butenyl 4-diphosphate reductase (ipdp) (EC 1.17.1.2), encoded by g.1522.peg.1290.
- all-trans-Heptaprenyl diphosphate + Isopentenyl diphosphate => all-trans-Octaprenyl diphosphate + Diphosphate in the cytosol. all-trans-Heptaprenyltransferase, no gene assigned.
- Farnesyl diphosphate + 4 Isopentenyl diphosphate => all-trans-Heptaprenyl diphosphate + 4 Diphosphate in the cytosol. prenyl transferase, no gene assigned.
- 1-hydroxy-2-methyl-2-(E)-butenyl 4-diphosphate + proton + Nicotinamide adenine dinucleotide phosphate - reduced => Water + Isopentenyl diphosphate + Nicotinamide adenine dinucleotide phosphate in the cytosol. isopentenyl-diphosphateNAD(P)+ oxidoreductase, encoded by g.1522.peg.1290.

Genes: g.1522.peg.1290, g.1522.peg.69, g.1522.peg.24, g.1522.peg.2168, g.1522.peg.905